A KEGG organism pathway
Organism: Salmonella bongori N268-08 (Prokaryotes > Bacteria > Enterobacteria > Salmonella)
The steps and any description are KEGG's general ones. This genome's genes are matched to them by orthology.

## Genes
A464_2554: DNA ligase [K01972; EC 6.5.1.2]
A464_3816: DNA ligase LigB [K01972; EC 6.5.1.2]
A464_4237: Replicative DNA helicase [K02314; EC 5.6.2.3]
A464_3246: DNA primase [K02316; EC 2.7.7.101]
A464_4049: DNA polymerase I [K02335; EC 2.7.7.7]
A464_236: DNA polymerase III alpha subunit [K02337; EC 2.7.7.7]
A464_2046: Mobile element protein [K02338; EC 2.7.7.7]
A464_3904: DNA polymerase III beta subunit [K02338; EC 2.7.7.7]
A464_4466: DNA polymerase III chi subunit [K02339; EC 2.7.7.7]
A464_622: DNA polymerase III delta subunit [K02340; EC 2.7.7.7]
A464_1135: DNA polymerase III delta prime subunit [K02341; EC 2.7.7.7]
A464_262: DNA polymerase III epsilon subunit [K02342; EC 2.7.7.7]
A464_438: DNA polymerase III subunits gamma and tau [K02343; EC 2.7.7.7]
A464_4604: DNA polymerase III psi subunit [K02344; EC 2.7.7.7]
A464_1964: DNA polymerase III theta subunit [K02345; EC 2.7.7.7]
A464_plas0066: DNA polymerase III theta subunit [K02345; EC 2.7.7.7]
A464_4248: Single-stranded DNA-binding protein [K03111]
A464_plas0062: Single-stranded DNA-binding protein [K03111]
A464_261: Ribonuclease HI [K03469; EC 3.1.26.4]
A464_235: Ribonuclease HII [K03470; EC 3.1.26.4]

This pathway is DNA replication - Salmonella bongori N268-08.
KEGG pathway sbz03030
Class: Genetic Information Processing > Replication and repair
